Cardiolipin Biosynthesis CL(8:0/a-15:0/i-16:0/20:0) (SMP0359332)

Organism: Homo sapiens
Category: Metabolic

Reactions among these elements
1. Dihydroxyacetone phosphate + NADH => Glycerol 3-phosphate + NAD; catalyst: Glycerol-3-phosphate dehydrogenase [NAD(+)], cytoplasmic (GPD1)
2. Octanoyl-CoA + Glycerol 3-phosphate => Coenzyme A + LysoPA(8:0/0:0); catalyst: Glycerol-3-phosphate acyltransferase (GPAM)
3. LysoPA(8:0/0:0) + Anteisopentadecanoyl-CoA => Coenzyme A + PA(8:0/a-15:0); catalyst: 1-Acyl-sn-glycerol-3-phosphate acyltransferase epsilon

Proteins
Glycerol-3-phosphate dehydrogenase [NAD(+)], cytoplasmic (GPD1, P21695); 1-Acyl-sn-glycerol-3-phosphate acyltransferase epsilon (AGPAT5, Q9NUQ2); Phosphatidate cytidylyltransferase 2 (CDS2, O95674); CDP-diacylglycerol--glycerol-3-phosphate 3-phosphatidyltransferase, mitochondrial (PGS1, Q32NB8); Phosphatidylglycerophosphatase and protein-tyrosine phosphatase 1 (PTPMT1, Q8WUK0); Cardiolipin synthase (CRLS1, Q9UJA2); Glycerol-3-phosphate acyltransferase

Genes in the diagram
GPAM

Metabolites
Anteisopentadecanoyl-CoA; Coenzyme A; Cytidine monophosphate; Cytidine triphosphate; Dihydroxyacetone phosphate; Glycerol 3-phosphate; Hydrogen Ion; LysoPA(8:0/0:0); NAD; NADH; Octanoyl-CoA; PA(8:0/a-15:0); PG(16:0/16:0); Phosphate; Pyrophosphate; Water

Summary
Cardiolipin (CL) is an important component of the inner mitochondrial membrane where it constitutes about 20% of the total lipid composition. It is essential for the optimal function of numerous enzymes that are involved in mitochondrial energy metabolism (Wikipedia). Cardiolipin biosynthesis occurs mainly in the mitochondria, but there also exists an alternative synthesis route for CDP-diacylglycerol that takes place in the endoplasmic reticulum. This second route may supplement this pathway. All membrane-localized enzymes are coloured dark green in the image. First, dihydroxyacetone phosphate (or glycerone phosphate) from glycolysis is used by the cytosolic enzyme glycerol-3-phosphate dehydrogenase [NAD(+)] to synthesize sn-glycerol 3-phosphate. Second, the mitochondrial outer membrane enzyme glycerol-3-phosphate acyltransferase esterifies an acyl-group to the sn-1 position of sn-glycerol 3-phosphate to form 1-acyl-sn-glycerol 3-phosphate (lysophosphatidic acid or LPA). Third, the enzyme 1-acyl-sn-glycerol-3-phosphate acyltransferase converts LPA into phosphatidic acid (PA or 1,2-diacyl-sn-glycerol 3-phosphate) by esterifying an acyl-group to the sn-2 position of the glycerol backbone. PA is then transferred to the inner mitochondrial membrane to continue cardiolipin synthesis. Fourth, magnesium-dependent phosphatidate cytidylyltransferase catalyzes the conversion of PA into CDP-diacylglycerol. Fifth, CDP-diacylglycerol--glycerol-3-phosphate 3-phosphatidyltransferase synthesizes phosphatidylglycerophosphate (PGP). Sixth, phosphatidylglycerophosphatase and protein-tyrosine phosphatase dephosphorylates PGP to form phosphatidylglycerol (PG). Last, cardiolipin synthase catalyzes the synthesis of cardiolipin by transferring a phosphatidyl group from a second CDP-diacylglycerol to PG. It requires a divalent metal cation cofactor.

References
PMID 16678169, PMID 21173190, PMID 22409430, PMID 18238778, PMID 16460752, PMID 24549054, PMID 7772607, PMID 14702039, PMID 17974005